A KEGG organism pathway
Organism: Enterobacter sp. HNDS-6 (Prokaryotes > Bacteria > Enterobacteria > Enterobacter)
The steps and any description are KEGG's general ones. This genome's genes are matched to them by orthology.
Only part of this genome's gene assignments is listed here.

Reaction sequence 1:
(1) GTP => Formamidopyrimidine nucleoside triphosphate. GTP + H2O <=> Formamidopyrimidine nucleoside triphosphate (R00428, EC 3.5.4.16). Catalysed by GTP cyclohydrolase IA: folE (ABFI50_02025).
(2) Formamidopyrimidine nucleoside triphosphate => 2,5-Diaminopyrimidine nucleoside triphosphate. Formamidopyrimidine nucleoside triphosphate + H2O <=> 2,5-Diaminopyrimidine nucleoside triphosphate + Formate (R05046, EC 3.5.4.16). Catalysed by GTP cyclohydrolase IA: folE.
(3) 2,5-Diaminopyrimidine nucleoside triphosphate <=> 2,5-Diamino-6-(5'-triphosphoryl-3',4'-trihydroxy-2'-oxopentyl)-amino-4-oxopyrimidine (R05048, EC 3.5.4.16). Catalysed by GTP cyclohydrolase IA: folE.
(4) 2,5-Diamino-6-(5'-triphosphoryl-3',4'-trihydroxy-2'-oxopentyl)-amino-4-oxopyrimidine => 7,8-Dihydroneopterin 3'-triphosphate. 7,8-Dihydroneopterin 3'-triphosphate + H2O <=> 2,5-Diamino-6-(5'-triphosphoryl-3',4'-trihydroxy-2'-oxopentyl)-amino-4-oxopyrimidine (R04639, EC 3.5.4.16). Catalysed by GTP cyclohydrolase IA: folE.
(5) 7,8-Dihydroneopterin 3'-triphosphate => 6-Carboxy-5,6,7,8-tetrahydropterin. 7,8-Dihydroneopterin 3'-triphosphate + H2O <=> 6-Carboxy-5,6,7,8-tetrahydropterin + Acetaldehyde + Triphosphate (R09959, EC 4.1.2.50). Catalysed by 6-pyruvoyltetrahydropterin/6-carboxytetrahydropterin synthase: queD (ABFI50_04575).
(6) 6-Carboxy-5,6,7,8-tetrahydropterin => 7-Carboxy-7-carbaguanine. 6-Carboxy-5,6,7,8-tetrahydropterin <=> 7-Carboxy-7-carbaguanine + Ammonia (R10002, EC 4.3.99.3). Catalysed by 7-carboxy-7-deazaguanine synthase: queE (ABFI50_04580).
(7) 7-Carboxy-7-carbaguanine => 7-Cyano-7-carbaguanine. 2 ATP + Ammonia + 7-Carboxy-7-carbaguanine <=> 2 AMP + 2 Diphosphate + 7-Cyano-7-carbaguanine (R09978, EC 6.3.4.20). Catalysed by 7-cyano-7-deazaguanine synthase: queC (ABFI50_14125).
(8) 7-Cyano-7-carbaguanine => 7-Aminomethyl-7-carbaguanine. 7-Aminomethyl-7-carbaguanine + 2 NADP+ <=> 7-Cyano-7-carbaguanine + 2 NADPH + 2 H+ (R07605, EC 1.7.1.13). Catalysed by 7-cyano-7-deazaguanine reductase: queF (ABFI50_04675).

Reaction sequence 2 (genes listed for only part of it):
(1) GTP => Formamidopyrimidine nucleoside triphosphate. Reaction R00428 (folE), as in step 1 of reaction sequence 1.
(2) Formamidopyrimidine nucleoside triphosphate => 2,5-Diaminopyrimidine nucleoside triphosphate. Reaction R05046 (folE), as in step 2 of reaction sequence 1.
(3) 2,5-Diaminopyrimidine nucleoside triphosphate => 2,5-Diamino-6-(5'-triphosphoryl-3',4'-trihydroxy-2'-oxopentyl)-amino-4-oxopyrimidine. Reaction R05048 (folE), as in step 3 of reaction sequence 1.
(4) 2,5-Diamino-6-(5'-triphosphoryl-3',4'-trihydroxy-2'-oxopentyl)-amino-4-oxopyrimidine => 7,8-Dihydroneopterin 3'-triphosphate. Reaction R04639 (folE), as in step 4 of reaction sequence 1.
(5) 7,8-Dihydroneopterin 3'-triphosphate => Dihydroneopterin phosphate. Reaction R04638.
(6) Dihydroneopterin phosphate => 7,8-Dihydroneopterin. Reaction R04621.
(7) 7,8-Dihydroneopterin => 6-(Hydroxymethyl)-7,8-dihydropterin. 7,8-Dihydroneopterin <=> Glycolaldehyde + 6-(Hydroxymethyl)-7,8-dihydropterin (R03504, EC 4.1.2.25). Catalysed by 7,8-dihydroneopterin aldolase/epimerase/oxygenase: folB (ABFI50_05795).
(8) 6-(Hydroxymethyl)-7,8-dihydropterin => 6-Hydroxymethyl-7,8-dihydropterin diphosphate. ATP + 6-(Hydroxymethyl)-7,8-dihydropterin <=> AMP + 6-Hydroxymethyl-7,8-dihydropterin diphosphate (R03503, EC 2.7.6.3). Catalysed by 2-amino-4-hydroxy-6-hydroxymethyldihydropteridine diphosphokinase: folK (ABFI50_13050).
(9) From the product of step 7: 6-(Hydroxymethyl)-7,8-dihydropterin => Dihydropteroate. 6-(Hydroxymethyl)-7,8-dihydropterin + 4-Aminobenzoate <=> Dihydropteroate + H2O (R03066, EC 2.5.1.15). Catalysed by dihydropteroate synthase: folP (ABFI50_06475).
(10) From the product of step 8: 6-Hydroxymethyl-7,8-dihydropterin diphosphate => Dihydropteroate. 6-Hydroxymethyl-7,8-dihydropterin diphosphate + 4-Aminobenzoate <=> Diphosphate + Dihydropteroate (R03067, EC 2.5.1.15). Catalysed by dihydropteroate synthase: folP.
(11) Dihydropteroate => Dihydrofolate. Reaction R02237.
(12) Dihydrofolate <=> Tetrahydrofolate. Tetrahydrofolate + NAD+ <=> Dihydrofolate + NADH + H+ (R00936, EC 1.5.1.3). Catalysed by dihydrofolate reductase: folA (ABFI50_12555); dihydromonapterin reductase / dihydrofolate reductase: folM (ABFI50_18770). Alternatively: Tetrahydrofolate + NADP+ <=> Dihydrofolate + NADPH + H+ (R00939, EC 1.5.1.3). Catalysed by dihydrofolate reductase: folA; dihydromonapterin reductase / dihydrofolate reductase: folM.

Reaction sequence 3 (genes listed for only part of it):
(1) GTP => (8S)-3',8-Cyclo-7,8-dihydroguanosine 5'-triphosphate. GTP + S-Adenosyl-L-methionine + Reduced acceptor <=> (8S)-3',8-Cyclo-7,8-dihydroguanosine 5'-triphosphate + 5'-Deoxyadenosine + L-Methionine + Acceptor (R09394, EC 4.1.99.22). Catalysed by GTP 3',8-cyclase: moaA (ABFI50_15830).
(2) (8S)-3',8-Cyclo-7,8-dihydroguanosine 5'-triphosphate => Precursor Z. (8S)-3',8-Cyclo-7,8-dihydroguanosine 5'-triphosphate + H2O <=> Precursor Z + Diphosphate (R11372, EC 4.6.1.17). Catalysed by cyclic pyranopterin monophosphate synthase: moaC (ABFI50_15840).
(3) Precursor Z => Molybdopterin. Precursor Z + 2 Thiocarboxy-[sulfur-carrier protein] <=> Molybdopterin + 2 Sulfur-carrier protein (R09395, EC 2.8.1.12). Catalysed by molybdopterin synthase catalytic subunit: moaE (ABFI50_15850).
(4) Molybdopterin => Adenylated molybdopterin. ATP + Molybdopterin <=> Diphosphate + Adenylated molybdopterin (R09726, EC 2.7.7.75). Catalysed by molybdopterin adenylyltransferase: moaB (ABFI50_15835).
(5) Adenylated molybdopterin => Molybdoenzyme molybdenum cofactor. Reaction R09735.

Further reactions:
  GTP => 2,5-Diamino-6-(5-phospho-D-ribosylamino)pyrimidin-4(3H)-one. GTP + 4 H2O <=> Formate + 2,5-Diamino-6-(5-phospho-D-ribosylamino)pyrimidin-4(3H)-one + 2 Orthophosphate (R00425, EC 3.5.4.25). Catalysed by GTP cyclohydrolase II: ribA (ABFI50_21210).
  7,8-Dihydroneopterin 3'-triphosphate => 6-Pyruvoyltetrahydropterin. 7,8-Dihydroneopterin 3'-triphosphate <=> 6-Pyruvoyltetrahydropterin + Triphosphate (R04286, EC 4.2.3.12). Catalysed by 6-pyruvoyltetrahydropterin/6-carboxytetrahydropterin synthase: queD.
  7,8-Dihydroneopterin 3'-triphosphate <=> 7,8-Dihydromonapterin 3'-triphosphate (R11082, EC 5.1.99.7). Catalysed by D-erythro-7,8-dihydroneopterin triphosphate epimerase: folX (ABFI50_02550).
  7,8-Dihydroneopterin => 7,8-Dihydroxanthopterin. 7,8-Dihydroneopterin + Oxygen <=> 7,8-Dihydroxanthopterin + Formate + Glycolaldehyde (R11037, EC 1.13.11.81). Catalysed by 7,8-dihydroneopterin aldolase/epimerase/oxygenase: folB.
  7,8-Dihydroneopterin <=> 7,8-Dihydromonapterin (R11073, EC 5.1.99.8). Catalysed by 7,8-dihydroneopterin aldolase/epimerase/oxygenase: folB.
  7,8-Dihydromonapterin => 5,6,7,8-Tetrahydromonapterin. 5,6,7,8-Tetrahydromonapterin + NADP+ <=> 7,8-Dihydromonapterin + NADPH + H+ (R11019, EC 1.5.1.50). Catalysed by dihydromonapterin reductase / dihydrofolate reductase: folM.
  Dihydrofolate <=> Folate. Dihydrofolate + NAD+ <=> Folate + NADH + H+ (R02235, EC 1.5.1.3). Catalysed by dihydrofolate reductase: folA.
  Folate => Tetrahydrofolate. Tetrahydrofolate + 2 NAD+ <=> Folate + 2 NADH + 2 H+ (R00937, EC 1.5.1.3). Catalysed by dihydrofolate reductase: folA.
  Folate => Tetrahydrofolate. Tetrahydrofolate + 2 NADP+ <=> Folate + 2 NADPH + 2 H+ (R00940, EC 1.5.1.3). Catalysed by dihydrofolate reductase: folA.
  Dihydrofolate <=> Folate. Dihydrofolate + NADP+ <=> Folate + NADPH + H+ (R02236, EC 1.5.1.3). Catalysed by dihydrofolate reductase: folA.
  7,8-Dihydrobiopterin => Tetrahydrobiopterin. Tetrahydrobiopterin + NADP+ <=> 7,8-Dihydrobiopterin + NADPH + H+ (R11765, EC 1.5.1.3). Catalysed by dihydrofolate reductase: folA.
  Chorismate => 4-Amino-4-deoxychorismate. Chorismate + L-Glutamine <=> 4-Amino-4-deoxychorismate + L-Glutamate (R01716, EC 2.6.1.85). Catalysed by para-aminobenzoate synthetase component II: pabA (ABFI50_07460); para-aminobenzoate synthetase component I: pabB (ABFI50_00325).

The pathway described above: Folate biosynthesis - Enterobacter sp. HNDS-6
KEGG pathway enth00790
Class: Metabolism > Metabolism of cofactors and vitamins

Modules complete in this genome:
  PreQ1 biosynthesis, GTP => 7-Aminomethyl-7-deazaguanine (M00988)
